EMBL GEMs Methylobacterium radiotolerans JCM 2831: Amino acids and related molecules
Organism: Methylobacterium radiotolerans JCM 2831
11 reactions and 8 genes.
The model file names no subsystems; reactions are grouped by the subsystem or pathway that their identifiers have in BiGG, VMH, KEGG or MetaCyc, so a group may be only a fragment of its pathway.

reaction | equation | compartment | EC | gene rule | PMID
ACODA_1: Acetylornithine deacetylase | N2-Acetyl-L-ornithine + H2O → Acetate + L Ornithine | cytosol | 3.5.1.14, 3.5.1.16 | MRAD2831_RS62310 [WP_012329869_1] | -
OCBT_1: Ornithine carbamoyltransferase | Carbamoyl phosphate + L Ornithine ⇌ L-Citrulline + H+ + Phosphate | cytosol | 2.1.3.3 | argF [WP_012319285_1] | -
ARGN_1: Arginase | L-Arginine + H2O → Urea + L Ornithine | cytosol | 3.5.3.1 | rocF [WP_012319438_1] | -
DAAOP: D alanyl aminopeptidase | D-Alanyl-D-alanine + H2O → 2 D-Alanine | extracellular space | 3.4.13.22 | MRAD2831_RS48050 [WP_012320183_1] | -
DHAD3: Dihydroxy acid dehydratase  2 3 dihydroxy 3 methylpentanoate | (R)-2,3-Dihydroxy-3-methylpentanoate → H2O + R 2 Oxo 3 methylpentanoate | cytosol | - | araD [WP_012319096_1] | -
ILEDHr: Isoleucine dehydrogenase | H2O + L-Isoleucine + NAD+ ⇌ H+ + NADH + Ammonium + R 2 Oxo 3 methylpentanoate | cytosol | 1.4.1.20, 1.4.1.9 | - | -
IGPDH_1: Imidazoleglycerol phosphate dehydratase | D-erythro-1-(Imidazol-4-yl)glycerol 3-phosphate + H+ → H2O + 3-(Imidazol-4-yl)-2-oxopropyl phosphate | cytosol | 4.2.1.19 | hisB [WP_012317474_1] | -
HSTPTr: Histidinol phosphate transaminase | L-Glutamate + 3-(Imidazol-4-yl)-2-oxopropyl phosphate → 2-Oxoglutarate + H+ + L-Histidinol phosphate | cytosol | 2.6.1.9 | MRAD2831_RS41265 [WP_012318856_1] | -
IZPN_1: Imidazolonepropionase | H2O + 4-Imidazolone-5-propanoate → N-Formimidoyl-L-glutamate | cytosol | 3.5.2, 3.5.2.7 | - | -
SHSL3: O succinylhomoserine lyase  methanethiol | O-Succinyl-L-homoserine + Methanethiol → H+ + L-Methionine + Succinate | cytosol | 4.2.99.9 | - | -
TRPAS1: Tryptophanase  L cysteine | L-Cysteine + H2O → H+ + Hydrogen sulfide + Ammonium + Pyruvate | cytosol | 4.4.1.1, 4.4.1.28, 4.4.1.8 | MRAD2831_RS48030 [WP_012320179_1] | -

Genes: MRAD2831_RS62310, rocF, MRAD2831_RS48050, araD, MRAD2831_RS41265, hisB, argF, MRAD2831_RS48030